Unassigned in Klebsiella pneumoniae DMC0526
Subsystem of AGORA2 Klebsiella pneumoniae DMC0526, a genome-scale metabolic model of Klebsiella pneumoniae DMC0526, version 2.01. It holds 6 reactions and 14 genes.
Reactions are grouped by the subsystem they have in other AGORA2 strains.

1. Oxaloacetate Decarboxylase, EC 1.1.1.38, 1.1.1.40, 4.1.1.-, 4.1.1.3
   H+ + Oxaloacetate -> CO2 + Pyruvate  (cytoplasm)
   Genes: HK54_RS16495 or HK54_RS16490 or HK54_RS16485
   KEGG R00219; MetaNetX MNXR102097

2. Propanoate:CoA ligase (AMP-forming) irreversible
   ATP + H+ + Propionate -> Propinol adenylate + Diphosphate  (cytoplasm)
   Genes: WP_002885145.1 or HK54_RS25425

3. Propinol Adenylate:Coa Ligase (AMP-Forming) Ec:6.2.1.17 Ec:6.2.1.1
   Propinol adenylate + CoA <-> AMP + H+ + Propanoyl-CoA  (cytoplasm)
   Genes: WP_002885145.1 or HK54_RS25425
   MetaNetX MNXR5630

4. ATP:(R)-Glycerate 3-Phosphotransferase Ec:2.7.1.31
   ATP + D-glycerate -> 3-Phospho-D-glycerate + ADP + H+  (cytoplasm)
   Genes: HK54_RS17865 or HK54_RS09700 or HK54_RS18160 or WP_002915222.1 or WP_002904836.1 or HK54_RS21660 or HK54_RS06765 or WP_002907739.1
   MetaNetX MNXR2756

5. Isocitrate:NADP+ Oxidoreductase (Decarboxylating) Ec:1.1.1.42
   Isocitrate + NADP+ <-> oxalatosuccinate(3-) + H+ + NADPH  (cytoplasm)
   Genes: HK54_RS00110
   KEGG R01899; MetaNetX MNXR105340

6. Oxalosuccinate:NADP+ Oxidoreductase (Decarboxylating) Ec:1.1.1.42
   oxalatosuccinate(3-) + H+ -> 2-Oxoglutarate + CO2  (cytoplasm)
   Genes: HK54_RS00110
   KEGG R00268; MetaNetX MNXR105305

Genes: HK54_RS16495, HK54_RS16490, HK54_RS16485, HK54_RS00110, WP_002885145.1, HK54_RS25425, HK54_RS17865, HK54_RS09700, HK54_RS18160, WP_002915222.1, WP_002904836.1, HK54_RS21660, HK54_RS06765, WP_002907739.1